One subsystem of Gut microbiome atlas model msp_0362, a genome-scale metabolic model of Clostridium saudiense (metagenomic species pangenome msp_0362): 5 reactions.
The model file names no subsystems; reactions are grouped by the subsystem or pathway that their identifiers have in BiGG, VMH, KEGG or MetaCyc, so a group may be only a fragment of its pathway.

1. rxn00449, EC 1.1.3.8
   L-Ascorbate + H+ <=> L-xylo-Hexulonolactone  (cytosol)

2. D-Glucuronolactone:NAD+ oxidoreductase, EC 1.2.1.3
   2 H2O + NAD + Glucurone => NADH + 3 H+ + D-Glucarate  (cytosol)

3. L-gulono-1,4-lactone:oxygen 3-oxidoreductase, EC 1.1.3.8
   O2 + L-Gulonolactone => H2O2 + L-xylo-Hexulonolactone  (cytosol)

4. rxn07489, EC 3.1.3.-
   H2O + L-Galactose 1-phosphate => Phosphate + H+ + L-Galactose  (cytosol)

5. UDP-glucuronate glucuronohydrolase, EC 2.4.1.17, 3.2.1.-
   H2O + UDPglucuronate => UDP + Glucuronate  (cytosol)

Subsystem: Ascorbate and aldarate metabolism